Phosphatidylglycerol Biosynthesis in an organism or community that the file does not name
Subsystem of alpha_day_rs (Subasree514/Flux_Simulations), a genome-scale metabolic model of an organism or community that the file does not name. It holds 5 reactions.

- CTP + L-PHOSPHATIDATE + H+ → CDPDIACYLGLYCEROL + PPi in the mitochondrion. CDPDIGLYSYN-RXN:phosphatidate cytidylyltransferase (EC 2.7.7.41), no gene assigned.
- CDPDIACYLGLYCEROL + GLYCEROL-3P → CMP + L-1-PHOSPHATIDYL-GLYCEROL-P + H+ in the mitochondrion. PHOSPHAGLYPSYN-RXN:Phosphatidylglycerol phosphate synthase (EC 2.7.8.5), no gene assigned.
- L-1-PHOSPHATIDYL-GLYCEROL-P + H2O → L-1-PHOSPHATIDYL-GLYCEROL + Pi in the mitochondrion. PGPPHOSPHA-RXN:Phosphatidylglycerophosphate phosphatase (EC 3.1.3.27), no gene assigned.
- CTP + L-PHOSPHATIDATE + H+ → CDPDIACYLGLYCEROL + PPi in the plastid. CDPDIGLYSYN-RXN:phosphatidate cytidylyltransferase (EC 2.7.7.41), no gene assigned.
- CDPDIACYLGLYCEROL + GLYCEROL-3P → CMP + L-1-PHOSPHATIDYL-GLYCEROL-P + H+ in the plastid. PHOSPHAGLYPSYN-RXN:Phosphatidylglycerol phosphate synthase (EC 2.7.8.5), no gene assigned.